One subsystem of The Consensus Genome-Scale Metabolic Model of Yeast (hongzhonglu/digital_cell_course), a genome-scale metabolic model of Saccharomyces cerevisiae S288C: 10 reactions and 11 genes.

reaction | equation | compartment | EC | gene rule | PMID
aldehyde dehydrogenase (indole-3-acetaldehyde, NADP) | H2O + indol-3-ylacetaldehyde + NADP(+) -> 2 H+ + indole-3-acetate + NADPH | mitochondrion | 1.2.1.5 | ALD5 or ALD4 | 9675847
indole-3-pyruvate decarboxylase | H+ + indole-3-pyruvate -> carbon dioxide + indol-3-ylacetaldehyde | cytoplasm | 4.1.1.-, 4.1.1.1, 4.1.1.43, 4.1.1.74 | PDC6 or PDC1 or PDC5 | 12902239
aldehyde dehydrogenase (indole-3-acetaldehyde, NADP) | H2O + indol-3-ylacetaldehyde + NADP(+) -> 2 H+ + indole-3-acetate + NADPH | cytoplasm | 1.2.1.4 | ALD6 | -
L-tryptophan:oxygen 2,3-oxidoreductase (decyclizing) | L-tryptophan + oxygen -> N-formyl-L-kynurenine | cytoplasm | 1.13.11.52 | BNA2 | 12062417
N-formyl-L-kynurenine amidohydrolase | H2O + N-formyl-L-kynurenine -> formate + H+ + L-kynurenine | cytoplasm | 3.5.1.9 | BNA7 | 18205391
kynurenine 3-monooxygenase | H+ + L-kynurenine + NADPH + oxygen -> 3-hydroxy-L-kynurenine + H2O + NADP(+) | cytoplasm | 1.14.13.9 | BNA4 | 12062417
3-hydroxy-L-kynurenine hydrolase | 3-hydroxy-L-kynurenine + H2O -> 3-hydroxyanthranilate + H+ + L-alanine | cytoplasm | 3.7.1.3 | BNA5 | -
3-hydroxyanthranilate 3,4-dioxygenase | 3-hydroxyanthranilate + oxygen -> 2-amino-3-carboxymuconate-6-semialdehyde | cytoplasm | 1.13.11.6 | BNA1 | 9539135
spontaneous 2-amino-3-carboxymuconate-6-semialdehyde to quinolinate | 2-amino-3-carboxymuconate-6-semialdehyde -> H+ + H2O + quinolinate | cytoplasm | - | - | 18205391
spontaneous kynurenic acid to quinaldic acid | 2 H+ + NADPH + kynurenic acid -> H2O + NADP(+) + quinaldic acid | cytoplasm | - | - | 18205391

Subsystem: Tryptophan metabolism